Organism: Bos taurus
Category: Metabolite Pathway / Metabolic
Propagated by homology from SMP0034336

Description:
A triglyceride (TG, triacylglycerol, TAG, or triacylglyceride) is an ester derived from glycerol and three fatty acids. Triglycerides are the main constituents of body fat in humans and other animals, as well as vegetable fat. They are also present in the blood to enable the bidirectional transference of adipose fat and blood glucose from the liver, and are a major component of human skin oils. (Wikipedia) De novo biosynthesis of triglycerides is also known as the phosphatidic acid pathway, and it is mainly associated with the liver and adipose tissue. All membrane-localized enzymes are coloured dark green in the image. First, dihydroxyacetone phosphate (or glycerone phosphate) from glycolysis is used by the cytosolic enzyme glycerol-3-phosphate dehydrogenase [NAD(+)] to synthesize sn-glycerol 3-phosphate. Second, the mitochondrial outer membrane enzyme glycerol-3-phosphate acyltransferase esterifies an acyl-group to the sn-1 position of sn-glycerol 3-phosphate to form 1-acyl-sn-glycerol 3-phosphate (lysophosphatidic acid or LPA). The next three steps are localized to the endoplasmic reticulum membrane. The enzyme 1-acyl-sn-glycerol-3-phosphate acyltransferase converts LPA into phosphatidic acid (1,2-diacyl-sn-glycerol 3-phosphate) by esterifying an acyl-group to the sn-2 position of the glycerol backbone. Next, magnesium-dependent phosphatidate phosphatase catalyzes the conversion of phosphatidic acid into diacylglycerol. Last, the enzyme diacylglycerol O-acyltransferase synthesizes triacylglycerol from diacylglycerol and a fatty acyl-CoA.

Reactions among these elements:
1. Dihydroxyacetone phosphate + NADH => Glycerol 3-phosphate + NAD; catalysed by Glycerol-3-phosphate dehydrogenase [NAD(+)], cytoplasmic (GPD1)
2. Eicosanoyl-CoA + Glycerol 3-phosphate => Coenzyme A + LysoPA(20:0/0:0); catalysed by Glycerol-3-phosphate acyltransferase (GNPAT)
3. LysoPA(20:0/0:0) + Isoheneicosanoyl-CoA => Coenzyme A + PA(20:0/i-21:0); catalysed by 1-Acyl-sn-glycerol-3-phosphate acyltransferase (AGPAT1)
4. PA(20:0/i-21:0) + Water => DG(20:0/i-21:0/0:0) + Phosphate; catalysed by Phosphatidate phosphatase

Proteins:
Glycerol-3-phosphate dehydrogenase [NAD(+)], cytoplasmic (GPD1, Q5EA88)

Metabolites:
Coenzyme A; DG(20:0/i-21:0/0:0); Dihydroxyacetone phosphate; Eicosanoyl-CoA; Glycerol 3-phosphate; Hydrogen Ion; Isoheneicosanoyl-CoA; LysoPA(20:0/0:0); NAD; NADH; PA(20:0/i-21:0); Phosphate; TG(20:0/i-21:0/16:0); Water

References:
PMID 16305752, PMID 16276094, PMID 11860120, PMID 19393038, PMID 11827942, PMID 12077321

Pathway: De Novo Triacylglycerol Biosynthesis TG(20:0/i-21:0/16:0) (SMP0160019, PW161688)